Pathway: Microbial metabolism in diverse environments - Leclercia sp. J807 (part 1 of 2)
KEGG pathway lea01120
Organism: Leclercia sp. J807 (Prokaryotes > Bacteria > Enterobacteria > Leclercia)
Genes are placed on KEGG's reference pathway by orthology. The organism may not use every step.
Class: Pathway map

Pentose phosphate pathway (Pentose phosphate cycle) (module M00004, complete in this genome)
1. beta-D-Glucose 6-phosphate <=> D-Glucono-1,5-lactone 6-phosphate. beta-D-Glucose 6-phosphate + NADP+ <=> D-Glucono-1,5-lactone 6-phosphate + NADPH + H+ (R02736, EC 1.1.1.363, 1.1.1.49). Catalysed by glucose-6-phosphate 1-dehydrogenase: zwf (GNG26_04170), zwf (GNG26_13720). Alternatively: beta-D-Glucose 6-phosphate + NAD+ <=> D-Glucono-1,5-lactone 6-phosphate + NADH + H+ (R10907, EC 1.1.1.363). Catalysed by glucose-6-phosphate 1-dehydrogenase: zwf.
2. D-Glucono-1,5-lactone 6-phosphate <=> 6-Phospho-D-gluconate. D-Glucono-1,5-lactone 6-phosphate + H2O <=> 6-Phospho-D-gluconate (R02035, EC 3.1.1.31). Catalysed by 6-phosphogluconolactonase: GNG26_02165, GNG26_06440.
3. 6-Phospho-D-gluconate <=> D-Ribulose 5-phosphate. 6-Phospho-D-gluconate + NADP+ <=> D-Ribulose 5-phosphate + CO2 + NADPH + H+ (R01528, EC 1.1.1.44). Catalysed by 6-phosphogluconate dehydrogenase: gndA (GNG26_14670). Alternatively: 6-Phospho-D-gluconate + NAD+ <=> D-Ribulose 5-phosphate + CO2 + NADH + H+ (R10221, EC 1.1.1.343). Catalysed by 6-phosphogluconate dehydrogenase: gndA.
4. D-Ribulose 5-phosphate <=> D-Xylulose 5-phosphate (R01529, EC 5.1.3.1). Catalysed by ribulose-phosphate 3-epimerase: GNG26_20370.
5. From the product of step 3: D-Ribulose 5-phosphate <=> D-Ribose 5-phosphate. D-Ribose 5-phosphate <=> D-Ribulose 5-phosphate (R01056, EC 5.3.1.6). Catalysed by ribose 5-phosphate isomerase A: rpiA (GNG26_18250).
6. D-Ribose 5-phosphate + D-Xylulose 5-phosphate <=> Sedoheptulose 7-phosphate + D-Glyceraldehyde 3-phosphate. Sedoheptulose 7-phosphate + D-Glyceraldehyde 3-phosphate <=> D-Ribose 5-phosphate + D-Xylulose 5-phosphate (R01641, EC 2.2.1.1). Catalysed by transketolase: GNG26_05340, GNG26_05345, tkt (GNG26_16230), GNG26_17245, GNG26_17250, tkt (GNG26_18290).
7. Sedoheptulose 7-phosphate + D-Glyceraldehyde 3-phosphate <=> D-Erythrose 4-phosphate + D-Fructose 6-phosphate (R08575, EC 2.2.1.2). Catalysed by transaldolase: tal (GNG26_03120), tal (GNG26_16225).
8. D-Erythrose 4-phosphate + D-Xylulose 5-phosphate <=> D-Fructose 6-phosphate + D-Glyceraldehyde 3-phosphate. D-Fructose 6-phosphate + D-Glyceraldehyde 3-phosphate <=> D-Erythrose 4-phosphate + D-Xylulose 5-phosphate (R01067, EC 2.2.1.1). Catalysed by transketolase: GNG26_05340, GNG26_05345, tkt, GNG26_17245, GNG26_17250.
9. D-Fructose 6-phosphate <=> alpha-D-Glucose 6-phosphate. alpha-D-Glucose 6-phosphate <=> D-Fructose 6-phosphate (R13199, EC 5.3.1.9). Catalysed by glucose-6-phosphate isomerase: GNG26_01150.
10. alpha-D-Glucose 6-phosphate <=> beta-D-Glucose 6-phosphate (R02739, EC 5.1.3.15, 5.3.1.9). Catalysed by glucose-6-phosphate 1-epimerase: GNG26_08950; glucose-6-phosphate isomerase: GNG26_01150.

Phenylacetate degradation, phenylaxetate => acetyl-CoA/succinyl-CoA (module M00878, complete in this genome)
1. Phenylacetic acid <=> Phenylacetyl-CoA. ATP + Phenylacetic acid + CoA <=> AMP + Diphosphate + Phenylacetyl-CoA (R02539, EC 6.2.1.30). Catalysed by phenylacetate-CoA ligase: paaF (GNG26_12270).
2. Phenylacetyl-CoA <=> 2-(1,2-Epoxy-1,2-dihydrophenyl)acetyl-CoA. Phenylacetyl-CoA + Oxygen + NADPH + H+ <=> 2-(1,2-Epoxy-1,2-dihydrophenyl)acetyl-CoA + H2O + NADP+ (R09838, EC 1.14.13.149). Catalysed by ring-1,2-phenylacetyl-CoA epoxidase subunit PaaA: paaA (GNG26_12320); ring-1,2-phenylacetyl-CoA epoxidase subunit PaaB: GNG26_12315; ring-1,2-phenylacetyl-CoA epoxidase subunit PaaC: paaC (GNG26_12310); ring-1,2-phenylacetyl-CoA epoxidase subunit PaaD: paaJ (GNG26_12305); ring-1,2-phenylacetyl-CoA epoxidase subunit PaaE: paaK (GNG26_12300).
3. 2-(1,2-Epoxy-1,2-dihydrophenyl)acetyl-CoA <=> 2-Oxepin-2(3H)-ylideneacetyl-CoA (R09837, EC 5.3.3.18). Catalysed by 2-(1,2-epoxy-1,2-dihydrophenyl)acetyl-CoA isomerase: paaB (GNG26_12290).
4. 2-Oxepin-2(3H)-ylideneacetyl-CoA <=> 3-Oxo-5,6-dehydrosuberyl-CoA semialdehyde. 2-Oxepin-2(3H)-ylideneacetyl-CoA + H2O <=> 3-Oxo-5,6-dehydrosuberyl-CoA semialdehyde (R09836, EC 3.3.2.12). Catalysed by oxepin-CoA hydrolase / 3-oxo-5,6-dehydrosuberyl-CoA semialdehyde dehydrogenase: paaZ (GNG26_12325).
5. 3-Oxo-5,6-dehydrosuberyl-CoA semialdehyde <=> 3-Oxo-5,6-dehydrosuberyl-CoA. 3-Oxo-5,6-dehydrosuberyl-CoA semialdehyde + NADP+ + H2O <=> 3-Oxo-5,6-dehydrosuberyl-CoA + NADPH + H+ (R09820, EC 1.2.1.91). Catalysed by oxepin-CoA hydrolase / 3-oxo-5,6-dehydrosuberyl-CoA semialdehyde dehydrogenase: paaZ.
6. 3-Oxo-5,6-dehydrosuberyl-CoA <=> 5-Carboxy-2-pentenoyl-CoA. 3-Oxo-5,6-dehydrosuberyl-CoA + CoA <=> 5-Carboxy-2-pentenoyl-CoA + Acetyl-CoA (R09839, EC 2.3.1.223). Catalysed by 3-oxo-5,6-didehydrosuberyl-CoA/3-oxoadipyl-CoA thiolase: pcaF (GNG26_12275); 2-(1,2-epoxy-1,2-dihydrophenyl)acetyl-CoA isomerase: paaB.
7. 5-Carboxy-2-pentenoyl-CoA <=> (3S)-3-Hydroxyadipyl-CoA. 5-Carboxy-2-pentenoyl-CoA + H2O <=> (3S)-3-Hydroxyadipyl-CoA (R06942, EC 4.2.1.17). Catalysed by enoyl-CoA hydratase: GNG26_12295; 3-hydroxyacyl-CoA dehydrogenase / enoyl-CoA hydratase / 3-hydroxybutyryl-CoA epimerase: fadJ (GNG26_15875); 3-hydroxyacyl-CoA dehydrogenase / enoyl-CoA hydratase / 3-hydroxybutyryl-CoA epimerase / enoyl-CoA isomerase: fadB (GNG26_21115).
8. (3S)-3-Hydroxyadipyl-CoA <=> 3-Oxoadipyl-CoA. (3S)-3-Hydroxyadipyl-CoA + NAD+ <=> 3-Oxoadipyl-CoA + NADH + H+ (R06941, EC 1.1.1.157, 1.1.1.35). Catalysed by 3-hydroxybutyryl-CoA dehydrogenase: paaC (GNG26_12285); 3-hydroxyacyl-CoA dehydrogenase / enoyl-CoA hydratase / 3-hydroxybutyryl-CoA epimerase: fadJ; 3-hydroxyacyl-CoA dehydrogenase / enoyl-CoA hydratase / 3-hydroxybutyryl-CoA epimerase / enoyl-CoA isomerase: fadB.
9. 3-Oxoadipyl-CoA <=> Succinyl-CoA. Succinyl-CoA + Acetyl-CoA <=> CoA + 3-Oxoadipyl-CoA (R00829, EC 2.3.1.16, 2.3.1.174). Catalysed by acetyl-CoA acyltransferase: fadI (GNG26_15880), fadA (GNG26_21120); 3-oxo-5,6-didehydrosuberyl-CoA/3-oxoadipyl-CoA thiolase: pcaF.

Lysine degradation, bacteria, L-lysine => succinate (module M00956, complete in this genome)
1. L-Lysine <=> Cadaverine. L-Lysine <=> Cadaverine + CO2 (R00462, EC 4.1.1.18). Catalysed by lysine decarboxylase: ldcC (GNG26_03880).
2. Cadaverine <=> 5-Aminopentanal. Cadaverine + 2-Oxoglutarate <=> 5-Aminopentanal + L-Glutamate (R12214, EC 2.6.1.82). Catalysed by putrescine aminotransferase: ygjG (GNG26_19060).
3. 5-Aminopentanal <=> 5-Aminopentanoate. 5-Aminopentanal + NAD+ + H2O <=> 5-Aminopentanoate + NADH + H+ (R12215, EC 1.2.1.19). Catalysed by aminobutyraldehyde dehydrogenase: patD (GNG26_02405), patD (GNG26_11675).
4. 5-Aminopentanoate <=> 5-Oxopentanoate. 5-Aminopentanoate + 2-Oxoglutarate <=> 5-Oxopentanoate + L-Glutamate (R02274, EC 2.6.1.48). Catalysed by 4-aminobutyrate aminotransferase / (S)-3-amino-2-methylpropionate transaminase / 5-aminovalerate transaminase: gabT (GNG26_02380).
5. 5-Oxopentanoate <=> Glutarate. 5-Oxopentanoate + NAD+ + H2O <=> Glutarate + NADH + H+ (R02401, EC 1.2.1.20). Catalysed by succinate-semialdehyde dehydrogenase / glutarate-semialdehyde dehydrogenase: gabD (GNG26_02385), GNG26_02640, GNG26_19710.
6. Glutarate + 2-Oxoglutarate <=> (S)-2-Hydroxyglutarate + Succinate. Glutarate + 2-Oxoglutarate + Oxygen <=> (S)-2-Hydroxyglutarate + Succinate + CO2 (R12216, EC 1.14.11.64). Catalysed by glutarate dioxygenase: csiD (GNG26_02395).
7. (S)-2-Hydroxyglutarate <=> 2-Oxoglutarate. (S)-2-Hydroxyglutarate + Quinone <=> 2-Oxoglutarate + Hydroquinone (R12217, EC 1.1.5.13). Catalysed by (S)-2-hydroxyglutarate dehydrogenase: lhgO (GNG26_02390).

Homoprotocatechuate degradation, homoprotocatechuate => 2-oxohept-3-enedioate (module M00533, complete in this genome)
1. 3,4-Dihydroxyphenylacetate <=> 2-Hydroxy-5-carboxymethylmuconate semialdehyde. 3,4-Dihydroxyphenylacetate + Oxygen <=> 2-Hydroxy-5-carboxymethylmuconate semialdehyde (R03303, EC 1.13.11.15). Catalysed by 3,4-dihydroxyphenylacetate 2,3-dioxygenase: hpaD (GNG26_02805).
2. 2-Hydroxy-5-carboxymethylmuconate semialdehyde <=> 5-Carboxymethyl-2-hydroxymuconate. 2-Hydroxy-5-carboxymethylmuconate semialdehyde + NAD+ + H2O <=> 5-Carboxymethyl-2-hydroxymuconate + NADH + H+ (R04418, EC 1.2.1.60). Catalysed by 5-carboxymethyl-2-hydroxymuconic-semialdehyde dehydrogenase: hpaE (GNG26_02810).
3. 5-Carboxymethyl-2-hydroxymuconate <=> 5-Carboxy-2-oxohept-3-enedioate (R04379, EC 5.3.3.10). Catalysed by 5-carboxymethyl-2-hydroxymuconate isomerase: GNG26_02800.
4. 5-Carboxy-2-oxohept-3-enedioate <=> 2-Hydroxyhepta-2,4-dienedioate. 5-Carboxy-2-oxohept-3-enedioate <=> 2-Hydroxyhepta-2,4-dienedioate + CO2 (R04380, EC 4.1.1.68). Catalysed by 5-oxopent-3-ene-1,2,5-tricarboxylate decarboxylase / 2-hydroxyhepta-2,4-diene-1,7-dioate isomerase: GNG26_02815.
5. 2-Hydroxyhepta-2,4-dienedioate <=> 2-Oxohept-3-enedioate. 2-Oxohept-3-enedioate <=> 2-Hydroxyhepta-2,4-dienedioate (R04134, EC 5.3.3.-). Catalysed by 5-oxopent-3-ene-1,2,5-tricarboxylate decarboxylase / 2-hydroxyhepta-2,4-diene-1,7-dioate isomerase: GNG26_02815.

Ascorbate degradation, ascorbate => D-xylulose-5P (module M00550, complete in this genome)
1. Ascorbate <=> L-Ascorbate 6-phosphate. Protein N(pi)-phospho-L-histidine + Ascorbate <=> Protein histidine + L-Ascorbate 6-phosphate (R07671, EC 2.7.1.194). Catalysed by ascorbate PTS system EIIA or EIIAB component: ulaC (GNG26_01920), cmtB (GNG26_04260); ascorbate PTS system EIIB component: GNG26_00085, ulaB (GNG26_01915), GNG26_04255; ascorbate PTS system EIIC component: GNG26_00090, ulaA (GNG26_01910).
2. L-Ascorbate 6-phosphate <=> 3-Dehydro-L-gulonate 6-phosphate. L-Ascorbate 6-phosphate + H2O <=> 3-Dehydro-L-gulonate 6-phosphate (R07677, EC 3.1.1.-). Catalysed by L-ascorbate 6-phosphate lactonase: ulaG (GNG26_01905).
3. 3-Dehydro-L-gulonate 6-phosphate <=> L-Xylulose 5-phosphate. 3-Dehydro-L-gulonate 6-phosphate + H+ <=> L-Xylulose 5-phosphate + CO2 (R07125, EC 4.1.1.85). Catalysed by 3-dehydro-L-gulonate-6-phosphate decarboxylase: GNG26_01925.
4. L-Xylulose 5-phosphate <=> L-Ribulose 5-phosphate. L-Ribulose 5-phosphate <=> L-Xylulose 5-phosphate (R03244, EC 5.1.3.22). Catalysed by L-ribulose-5-phosphate 3-epimerase: GNG26_01930.
5. L-Ribulose 5-phosphate <=> D-Xylulose 5-phosphate (R05850, EC 5.1.3.4). Catalysed by L-ribulose-5-phosphate 4-epimerase: GNG26_01935, araD (GNG26_03300).

Galacturonate degradation, bacteria, galacturonate => pyruvate + glyceraldehyde-3P (module M00631, complete in this genome)
1. D-Galacturonate <=> D-Tagaturonate (R01983, EC 5.3.1.12). Catalysed by glucuronate isomerase: uxaC (GNG26_19140).
2. D-Tagaturonate <=> D-Altronate. D-Altronate + NAD+ <=> D-Tagaturonate + NADH + H+ (R02555, EC 1.1.1.58). Catalysed by tagaturonate reductase: GNG26_10935.
3. D-Altronate <=> 2-Dehydro-3-deoxy-D-gluconate. D-Altronate <=> 2-Dehydro-3-deoxy-D-gluconate + H2O (R01540, EC 4.2.1.7). Catalysed by altronate hydrolase: GNG26_19135.
4. 2-Dehydro-3-deoxy-D-gluconate <=> 2-Dehydro-3-deoxy-6-phospho-D-gluconate. ATP + 2-Dehydro-3-deoxy-D-gluconate <=> ADP + 2-Dehydro-3-deoxy-6-phospho-D-gluconate (R01541, EC 2.7.1.45). Catalysed by 2-dehydro-3-deoxygluconokinase: GNG26_00820, GNG26_21045.
5. 2-Dehydro-3-deoxy-6-phospho-D-gluconate <=> Pyruvate + D-Glyceraldehyde 3-phosphate. 2-Dehydro-3-deoxy-6-phospho-D-gluconate <=> D-Glyceraldehyde 3-phosphate + Pyruvate (R05605, EC 4.1.2.14). Catalysed by 2-dehydro-3-deoxyphosphogluconate aldolase / (4S)-4-hydroxy-2-oxoglutarate aldolase: eda (GNG26_13710).

Assimilatory sulfate reduction, sulfate => H2S (module M00176, complete in this genome)
1. Sulfate <=> Adenylyl sulfate. ATP + Sulfate <=> Diphosphate + Adenylyl sulfate (R00529, EC 2.7.7.4). Catalysed by sulfate adenylyltransferase subunit 1: cysN (GNG26_17665); sulfate adenylyltransferase subunit 2: cysD (GNG26_17670).
2. Adenylyl sulfate <=> 3'-Phosphoadenylyl sulfate. ATP + Adenylyl sulfate <=> ADP + 3'-Phosphoadenylyl sulfate (R00509, EC 2.7.1.25). Catalysed by adenylylsulfate kinase: cysC (GNG26_17660).
3. 3'-Phosphoadenylyl sulfate <=> Sulfite. Thioredoxin + 3'-Phosphoadenylyl sulfate <=> Thioredoxin disulfide + Sulfite + Adenosine 3',5'-bisphosphate (R02021, EC 1.8.4.8). Catalysed by phosphoadenosine phosphosulfate reductase: cysH (GNG26_17685).
4. Sulfite <=> Hydrogen sulfide. Hydrogen sulfide + 3 NADP+ + 3 H2O <=> Sulfite + 3 NADPH + 3 H+ (R00858, EC 1.8.1.2). Catalysed by sulfite reductase (NADPH) flavoprotein alpha-component: cysJ (GNG26_17695); sulfite reductase (NADPH) hemoprotein beta-component: cysI (GNG26_17690).

Catechol ortho-cleavage, catechol => 3-oxoadipate (module M00568, complete in this genome)
1. Catechol <=> cis,cis-Muconate. Catechol + Oxygen <=> cis,cis-Muconate (R00817, EC 1.13.11.1). Catalysed by catechol 1,2-dioxygenase: catA (GNG26_13255).
2. cis,cis-Muconate <=> (S)-5-Oxo-2,5-dihydrofuran-2-acetate (R06989, EC 5.5.1.1). Catalysed by muconate cycloisomerase: GNG26_13265.
3. (S)-5-Oxo-2,5-dihydrofuran-2-acetate <=> 2-Oxo-2,3-dihydrofuran-5-acetate (R06990, EC 5.3.3.4). Catalysed by muconolactone D-isomerase: catC (GNG26_13260).
4. 2-Oxo-2,3-dihydrofuran-5-acetate <=> 3-Oxoadipate. 2-Oxo-2,3-dihydrofuran-5-acetate + H2O <=> 3-Oxoadipate (R02991, EC 3.1.1.24). Catalysed by 3-oxoadipate enol-lactonase: pcaD (GNG26_13270).

Assimilatory nitrate reduction, nitrate => ammonia (module M00531, complete in this genome)
1. Nitrate <=> Nitrite. Nitrite + Acceptor + H2O <=> Nitrate + Reduced acceptor (R00798, EC 1.7.99.-). Catalysed by nitrate reductase / nitrite oxidoreductase, alpha subunit: GNG26_11405, GNG26_13045; nitrate reductase / nitrite oxidoreductase, beta subunit: narH (GNG26_11410), narH (GNG26_13040); assimilatory nitrate reductase catalytic subunit: GNG26_13070; nitrate reductase gamma subunit: narI (GNG26_11420), narI (GNG26_13030).
2. Nitrite <=> Ammonia. Ammonia + 3 NAD+ + 2 H2O <=> Nitrite + 3 NADH + 3 H+ (R00787, EC 1.7.1.15, 1.7.1.4). Catalysed by nitrite reductase [NAD(P)H]: nirD (GNG26_13075); nitrite reductase (NADH) large subunit: nirB (GNG26_20335); nitrite reductase (NADH) small subunit: nirD (GNG26_20340). Alternatively: Ammonia + 3 NADP+ + 2 H2O <=> Nitrite + 3 NADPH + 3 H+ (R00789, EC 1.7.1.4). Catalysed by nitrite reductase [NAD(P)H]: nirD.

Phosphate acetyltransferase-acetate kinase pathway, acetyl-CoA => acetate (module M00579, complete in this genome)
1. Acetyl-CoA <=> Acetyl phosphate. Acetyl-CoA + Orthophosphate <=> CoA + Acetyl phosphate (R00230, EC 2.3.1.8). Catalysed by phosphate acetyltransferase: GNG26_15700.
2. Acetyl phosphate <=> Acetate. ATP + Acetate <=> ADP + Acetyl phosphate (R00315, EC 2.7.2.1). Catalysed by acetate kinase: GNG26_15695.

CAM (Crassulacean acid metabolism), dark (module M00168, complete in this genome)
1. Phosphoenolpyruvate + CO2 <=> Oxaloacetate. Orthophosphate + Oxaloacetate <=> H2O + Phosphoenolpyruvate + CO2 (R00345, EC 4.1.1.31). Catalysed by phosphoenolpyruvate carboxylase: GNG26_21565.
2. Oxaloacetate <=> (S)-Malate. (S)-Malate + NAD+ <=> Oxaloacetate + NADH + H+ (R00342, EC 1.1.1.37). Catalysed by malate dehydrogenase: mdh (GNG26_19685).

Reductive pentose phosphate cycle (Calvin cycle) (module M00165, partly present)
1. CO2 + D-Ribulose 1,5-bisphosphate <=> 3-Phospho-D-glycerate. Reaction R00024. No gene is listed for this step.
2. 3-Phospho-D-glycerate <=> 3-Phospho-D-glyceroyl phosphate. ATP + 3-Phospho-D-glycerate <=> ADP + 3-Phospho-D-glyceroyl phosphate (R01512, EC 2.7.2.3). Catalysed by phosphoglycerate kinase: GNG26_18280.
3. 3-Phospho-D-glyceroyl phosphate <=> D-Glyceraldehyde 3-phosphate. D-Glyceraldehyde 3-phosphate + Orthophosphate + NAD+ <=> 3-Phospho-D-glyceroyl phosphate + NADH + H+ (R01061, EC 1.2.1.12). Catalysed by glyceraldehyde 3-phosphate dehydrogenase (phosphorylating): gapA (GNG26_08955), gap (GNG26_12125).
4. D-Glyceraldehyde 3-phosphate <=> Glycerone phosphate (R01015, EC 5.3.1.1). Catalysed by triosephosphate isomerase (TIM): tpiA (GNG26_21695).
5. D-Glyceraldehyde 3-phosphate + Glycerone phosphate <=> D-Fructose 1,6-bisphosphate. D-Fructose 1,6-bisphosphate <=> Glycerone phosphate + D-Glyceraldehyde 3-phosphate (R01068, EC 4.1.2.13). Catalysed by fructose-bisphosphate aldolase, class II: GNG26_01400, fbaA (GNG26_18275); fructose-bisphosphate aldolase, class I: GNG26_04240, fbaB (GNG26_14970).
6. D-Fructose 1,6-bisphosphate <=> D-Fructose 6-phosphate. D-Fructose 1,6-bisphosphate + H2O <=> D-Fructose 6-phosphate + Orthophosphate (R00762, EC 3.1.3.11). Catalysed by fructose-1,6-bisphosphatase II: glpX (GNG26_21675); fructose-1,6-bisphosphatase I: GNG26_02095.
7. D-Fructose 6-phosphate + D-Glyceraldehyde 3-phosphate <=> D-Erythrose 4-phosphate + D-Xylulose 5-phosphate. Reaction R01067 (GNG26_05340, GNG26_05345, tkt, GNG26_17245, GNG26_17250), as in step 8 of module M00004.
8. D-Erythrose 4-phosphate + Glycerone phosphate <=> Sedoheptulose 1,7-bisphosphate. Sedoheptulose 1,7-bisphosphate <=> Glycerone phosphate + D-Erythrose 4-phosphate (R01829, EC 4.1.2.13). Catalysed by fructose-bisphosphate aldolase, class II: GNG26_01400, fbaA; fructose-bisphosphate aldolase, class I: GNG26_04240, fbaB.
9. From the product of step 7: D-Erythrose 4-phosphate + D-Fructose 6-phosphate <=> Sedoheptulose 7-phosphate + D-Glyceraldehyde 3-phosphate. Reaction R08575 (tal), as in step 7 of module M00004.
10. From the product of step 8: Sedoheptulose 1,7-bisphosphate <=> Sedoheptulose 7-phosphate. Reaction R01845. No gene is listed for this step.
11. Sedoheptulose 7-phosphate + D-Glyceraldehyde 3-phosphate <=> D-Ribose 5-phosphate + D-Xylulose 5-phosphate. Reaction R01641 (GNG26_05340, GNG26_05345, tkt, GNG26_17245, GNG26_17250), as in step 6 of module M00004.
12. D-Ribose 5-phosphate <=> D-Ribulose 5-phosphate. Reaction R01056 (rpiA), as in step 5 of module M00004.
13. From the product of step 11: D-Xylulose 5-phosphate <=> D-Ribulose 5-phosphate. Reaction R01529 (GNG26_20370), as in step 4 of module M00004.
14. D-Ribulose 5-phosphate <=> D-Ribulose 1,5-bisphosphate. ATP + D-Ribulose 5-phosphate <=> ADP + D-Ribulose 1,5-bisphosphate (R01523, EC 2.7.1.19). Catalysed by phosphoribulokinase: GNG26_20280.

Reductive citrate cycle (Arnon-Buchanan cycle) (module M00173, partly present)
1. Acetyl-CoA <=> Pyruvate. 2 Reduced ferredoxin + Acetyl-CoA + CO2 + 2 H+ <=> 2 Oxidized ferredoxin + Pyruvate + CoA (R01196, EC 1.2.7.1). Catalysed by pyruvate-ferredoxin/flavodoxin oxidoreductase: nifJ (GNG26_12385). Alternatively: Pyruvate + CoA + Oxidized flavodoxin <=> Acetyl-CoA + CO2 + Reduced flavodoxin (R10866, EC 1.2.8.1). Catalysed by pyruvate-ferredoxin/flavodoxin oxidoreductase: nifJ.
2. Pyruvate <=> Phosphoenolpyruvate. ATP + Pyruvate + H2O <=> AMP + Phosphoenolpyruvate + Orthophosphate (R00199, EC 2.7.9.2). Catalysed by pyruvate, water dikinase: ppsA (GNG26_09300).
3. Phosphoenolpyruvate <=> Oxaloacetate. Reaction R00345 (GNG26_21565), as in step 1 of module M00168.
4. Oxaloacetate <=> (S)-Malate. Reaction R00342 (mdh), as in step 2 of module M00168.
5. (S)-Malate <=> Fumarate. (S)-Malate <=> Fumarate + H2O (R01082, EC 4.2.1.2). Catalysed by fumarate hydratase D: fumD (GNG26_09440); fumarate hydratase, class I: GNG26_10235; fumarate hydratase, class II: fumC (GNG26_10240).
6. Fumarate <=> Succinate. Quinone + Succinate <=> Hydroquinone + Fumarate (R02164, EC 1.3.5.1). Catalysed by succinate dehydrogenase flavoprotein subunit: sdhA (GNG26_06245); succinate dehydrogenase iron-sulfur subunit: sdhB (GNG26_06250); succinate dehydrogenase cytochrome b subunit: sdhC (GNG26_06235); succinate dehydrogenase membrane anchor subunit: sdhD (GNG26_06240); succinate dehydrogenase flavoprotein subunit: frdA (GNG26_01755); succinate dehydrogenase iron-sulfur subunit: GNG26_01750; succinate dehydrogenase subunit C: frdC (GNG26_01745); succinate dehydrogenase subunit D: frdD (GNG26_01740).
7. Succinate <=> Succinyl-CoA. ATP + Succinate + CoA <=> ADP + Orthophosphate + Succinyl-CoA (R00405, EC 6.2.1.5). Catalysed by succinyl-CoA synthetase alpha subunit: sucD (GNG26_06270); succinyl-CoA synthetase beta subunit: sucC (GNG26_06265).
8. Succinyl-CoA <=> 2-Oxoglutarate. Reaction R01197. No gene is listed for this step.
9. 2-Oxoglutarate <=> Isocitrate. Isocitrate + NADP+ <=> 2-Oxoglutarate + CO2 + NADPH + H+ (R00267, EC 1.1.1.42). Catalysed by isocitrate dehydrogenase: GNG26_08555.
10. Isocitrate <=> cis-Aconitate. Isocitrate <=> cis-Aconitate + H2O (R01900, EC 4.2.1.3). Catalysed by aconitate hydratase 2 / 2-methylisocitrate dehydratase: acnB (GNG26_03590); aconitate hydratase A / 2-methylisocitrate dehydratase: acnA (GNG26_12785).
11. cis-Aconitate <=> Citrate. Citrate <=> cis-Aconitate + H2O (R01325, EC 4.2.1.3). Catalysed by aconitate hydratase 2 / 2-methylisocitrate dehydratase: acnB; aconitate hydratase A / 2-methylisocitrate dehydratase: acnA.
12. Citrate <=> (3S)-Citryl-CoA. Reaction R01322. No gene is listed for this step.
13. (3S)-Citryl-CoA <=> Oxaloacetate + Acetyl-CoA. Reaction R00354. No gene is listed for this step.

Lysine degradation, bacteria, L-lysine => glutarate => succinate/acetyl-CoA (module M00957, partly present)
1. L-Lysine <=> 5-Aminopentanamide. Reaction R00449. No gene is listed for this step.
2. 5-Aminopentanamide <=> 5-Aminopentanoate. Reaction R02273. No gene is listed for this step.
3. 5-Aminopentanoate <=> 5-Oxopentanoate. Reaction R02274 (gabT), as in step 4 of module M00956.
4. 5-Oxopentanoate <=> Glutarate. Reaction R02401 (gabD, GNG26_02640, GNG26_19710), as in step 5 of module M00956.
5. Glutarate + 2-Oxoglutarate <=> (S)-2-Hydroxyglutarate + Succinate. Reaction R12216 (csiD), as in step 6 of module M00956.
6. (S)-2-Hydroxyglutarate <=> 2-Oxoglutarate. Reaction R12217 (lhgO), as in step 7 of module M00956.
7. From the product of step 4: Glutarate <=> Glutaryl-CoA. Reaction R13035. No gene is listed for this step.
8. Glutaryl-CoA <=> Crotonoyl-CoA. Reaction R02488. No gene is listed for this step.
9. Crotonoyl-CoA <=> (S)-3-Hydroxybutanoyl-CoA. (S)-3-Hydroxybutanoyl-CoA <=> Crotonoyl-CoA + H2O (R03026, EC 4.2.1.17). Catalysed by enoyl-CoA hydratase: GNG26_12295; 3-hydroxyacyl-CoA dehydrogenase / enoyl-CoA hydratase / 3-hydroxybutyryl-CoA epimerase: fadJ; 3-hydroxyacyl-CoA dehydrogenase / enoyl-CoA hydratase / 3-hydroxybutyryl-CoA epimerase / enoyl-CoA isomerase: fadB.
10. (S)-3-Hydroxybutanoyl-CoA <=> Acetoacetyl-CoA. (S)-3-Hydroxybutanoyl-CoA + NAD+ <=> Acetoacetyl-CoA + NADH + H+ (R01975, EC 1.1.1.35). Catalysed by 3-hydroxyacyl-CoA dehydrogenase / enoyl-CoA hydratase / 3-hydroxybutyryl-CoA epimerase: fadJ; 3-hydroxyacyl-CoA dehydrogenase / enoyl-CoA hydratase / 3-hydroxybutyryl-CoA epimerase / enoyl-CoA isomerase: fadB.
11. Acetoacetyl-CoA <=> Acetyl-CoA. 2 Acetyl-CoA <=> CoA + Acetoacetyl-CoA (R00238, EC 2.3.1.16, 2.3.1.9). Catalysed by acetyl-CoA C-acetyltransferase: GNG26_18075; acetyl-CoA acyltransferase: fadI, fadA.

Formaldehyde assimilation, serine pathway (module M00346, partly present)
1. Glycine <=> L-Serine. 5,10-Methylenetetrahydrofolate + Glycine + H2O <=> Tetrahydrofolate + L-Serine (R00945, EC 2.1.2.1). Catalysed by glycine hydroxymethyltransferase: GNG26_16640.
2. L-Serine <=> Hydroxypyruvate. Reaction R00588. No gene is listed for this step.
3. Hydroxypyruvate <=> D-Glycerate. D-Glycerate + NAD+ <=> Hydroxypyruvate + NADH + H+ (R01388, EC 1.1.1.81). Catalysed by glyoxylate/hydroxypyruvate/2-ketogluconate reductase: ghrB (GNG26_00810); glyoxylate/hydroxypyruvate reductase: ghrA (GNG26_08040).
4. D-Glycerate <=> 2-Phospho-D-glycerate. D-Glycerate + ATP <=> 2-Phospho-D-glycerate + ADP (R08572, EC 2.7.1.165). Catalysed by glycerate 2-kinase: GNG26_17760, garK (GNG26_19225); glycerate 2-kinase: GNG26_11460.
5. 2-Phospho-D-glycerate <=> Phosphoenolpyruvate. 2-Phospho-D-glycerate <=> Phosphoenolpyruvate + H2O (R00658, EC 4.2.1.11). Catalysed by enolase 1/2/3: GNG26_17730.
6. Phosphoenolpyruvate <=> Oxaloacetate. Reaction R00345 (GNG26_21565), as in step 1 of module M00168.
7. Oxaloacetate <=> (S)-Malate. Reaction R00342 (mdh), as in step 2 of module M00168.
8. (S)-Malate <=> L-Malyl-CoA. Reaction R01256. No gene is listed for this step.
9. L-Malyl-CoA <=> Glyoxylate. Reaction R00473. No gene is listed for this step.
10. Glyoxylate <=> Glycine. Reaction R00588. No gene is listed for this step.

Methylcitrate cycle (module M00982, partly present)
1. Oxaloacetate + Propanoyl-CoA <=> 2-Methylcitrate. Reaction R00931. No gene is listed for this step.
2. 2-Methylcitrate <=> 2-Methyl-trans-aconitate. Reaction R11263. No gene is listed for this step.
3. 2-Methyl-trans-aconitate <=> (Z)-But-2-ene-1,2,3-tricarboxylate. Reaction R11264. No gene is listed for this step.
4. (Z)-But-2-ene-1,2,3-tricarboxylate <=> (2S,3R)-3-Hydroxybutane-1,2,3-tricarboxylate. (2S,3R)-3-Hydroxybutane-1,2,3-tricarboxylate <=> (Z)-But-2-ene-1,2,3-tricarboxylate + H2O (R04425, EC 4.2.1.99). Catalysed by aconitate hydratase 2 / 2-methylisocitrate dehydratase: acnB; aconitate hydratase A / 2-methylisocitrate dehydratase: acnA.
5. (2S,3R)-3-Hydroxybutane-1,2,3-tricarboxylate <=> Succinate. (2S,3R)-3-Hydroxybutane-1,2,3-tricarboxylate <=> Pyruvate + Succinate (R00409, EC 4.1.3.30). Catalysed by isocitrate/methylisocitrate lyase: aceA (GNG26_01080).
6. Succinate <=> Fumarate. Reaction R02164 (sdhA, sdhB, sdhC, sdhD, frdA, GNG26_01750, frdC, frdD), as in step 6 of module M00173.
7. Fumarate <=> (S)-Malate. Reaction R01082 (fumD, GNG26_10235, fumC), as in step 5 of module M00173.
8. (S)-Malate <=> Oxaloacetate. Reaction R00342 (mdh), as in step 2 of module M00168. Alternatively: (S)-Malate + Quinone <=> Oxaloacetate + Hydroquinone (R00361, EC 1.1.5.4). Catalysed by malate dehydrogenase (quinone): mqo (GNG26_15420).

Ectoine biosynthesis, aspartate => ectoine (module M00033, partly present)
1. L-Aspartate <=> 4-Phospho-L-aspartate. ATP + L-Aspartate <=> ADP + 4-Phospho-L-aspartate (R00480, EC 2.7.2.4). Catalysed by aspartate kinase: lysC (GNG26_01145); bifunctional aspartokinase / homoserine dehydrogenase 1: thrA (GNG26_03090); bifunctional aspartokinase / homoserine dehydrogenase 2: metL (GNG26_21595).
2. 4-Phospho-L-aspartate <=> L-Aspartate 4-semialdehyde. L-Aspartate 4-semialdehyde + Orthophosphate + NADP+ <=> 4-Phospho-L-aspartate + NADPH + H+ (R02291, EC 1.2.1.11). Catalysed by aspartate-semialdehyde dehydrogenase: asd (GNG26_20575).
3. L-Aspartate 4-semialdehyde <=> L-2,4-Diaminobutanoate. L-Glutamate + L-Aspartate 4-semialdehyde <=> 2-Oxoglutarate + L-2,4-Diaminobutanoate (R06977, EC 2.6.1.76). Catalysed by diaminobutyrate-2-oxoglutarate transaminase: GNG26_14990.
4. L-2,4-Diaminobutanoate <=> N(gamma)-Acetyldiaminobutyrate. Reaction R06978. No gene is listed for this step.
5. N(gamma)-Acetyldiaminobutyrate <=> Ectoine. Reaction R06979. No gene is listed for this step.

Further reactions
* Acetyl-CoA <=> Malonyl-CoA. ATP + Acetyl-CoA + HCO3- <=> ADP + Orthophosphate + Malonyl-CoA (R00742, EC 6.4.1.2). Catalysed by acetyl-CoA carboxylase, biotin carboxylase subunit: accC (GNG26_19800); acetyl-CoA carboxylase carboxyl transferase subunit alpha: accA (GNG26_03875); acetyl-CoA carboxylase carboxyl transferase subunit beta: accD (GNG26_15790); acetyl-CoA carboxylase biotin carboxyl carrier protein: accB (GNG26_19795).
* 3-Hydroxypropionyl-CoA <=> Propenoyl-CoA. 3-Hydroxypropionyl-CoA <=> Propenoyl-CoA + H2O (R03045, EC 4.2.1.17). Catalysed by enoyl-CoA hydratase: GNG26_12295; 3-hydroxyacyl-CoA dehydrogenase / enoyl-CoA hydratase / 3-hydroxybutyryl-CoA epimerase: fadJ; 3-hydroxyacyl-CoA dehydrogenase / enoyl-CoA hydratase / 3-hydroxybutyryl-CoA epimerase / enoyl-CoA isomerase: fadB.
* Propenoyl-CoA <=> Propanoyl-CoA. Propanoyl-CoA + NADP+ <=> Propenoyl-CoA + NADPH + H+ (R00919, EC 1.3.1.-). Catalysed by acrylyl-CoA reductase (NADPH): GNG26_19775.
* 2-Hydroxymuconate <=> gamma-Oxalocrotonate (R03966, EC 5.3.2.6). Catalysed by 4-oxalocrotonate tautomerase: pptA (GNG26_11480).
* Acetaldehyde <=> Acetyl-CoA. Acetaldehyde + CoA + NAD+ <=> Acetyl-CoA + NADH + H+ (R00228, EC 1.2.1.10). Catalysed by acetaldehyde dehydrogenase / alcohol dehydrogenase: adhE (GNG26_12965).
* 2-Hydroxy-5-methyl-cis,cis-muconate <=> 2-Oxo-5-methyl-cis-muconate (R05389, EC 5.3.2.6). Catalysed by 4-oxalocrotonate tautomerase: pptA.
* Oxaloacetate + Acetyl-CoA <=> Citrate. Citrate + CoA <=> Acetyl-CoA + H2O + Oxaloacetate (R00351, EC 2.3.3.1). Catalysed by citrate synthase: GNG26_06230.
* Isocitrate <=> Oxalosuccinate. Isocitrate + NADP+ <=> Oxalosuccinate + NADPH + H+ (R01899, EC 1.1.1.42). Catalysed by isocitrate dehydrogenase: GNG26_08555.
* Oxalosuccinate <=> 2-Oxoglutarate. Oxalosuccinate <=> 2-Oxoglutarate + CO2 (R00268, EC 1.1.1.42). Catalysed by isocitrate dehydrogenase: GNG26_08555.
* 2-Oxoglutarate <=> L-Glutamate. L-Glutamate + NADP+ + H2O <=> 2-Oxoglutarate + Ammonia + NADPH + H+ (R00248, EC 1.4.1.13, 1.4.1.4). Catalysed by glutamate dehydrogenase (NADP+): GNG26_09010; glutamate synthase (NADPH) large chain: gltB (GNG26_19635); glutamate synthase (NADPH) small chain: GNG26_19640.
* L-Lysine <=> D-Lysine (R00460, EC 5.1.1.10). Catalysed by amino-acid racemase: GNG26_18015.
* 2-Oxoadipate <=> (R)-2-Hydroxyglutarate. 2-Oxoadipate + Oxygen <=> (R)-2-Hydroxyglutarate + CO2 (R13011, EC 1.13.11.93). Catalysed by 2-oxoadipate dioxygenase/decarboxylase: GNG26_11820.
* (R)-2-Hydroxyglutarate <=> 2-Oxoglutarate (R13036, EC 1.1.-.-). Catalysed by (R)-2-hydroxyglutarate dehydrogenase: GNG26_09330.
* trans-Cinnamate <=> cis-3-(3-Carboxyethenyl)-3,5-cyclohexadiene-1,2-diol. trans-Cinnamate + Oxygen + NADH + H+ <=> cis-3-(3-Carboxyethenyl)-3,5-cyclohexadiene-1,2-diol + NAD+ (R06783, EC 1.14.12.19). Catalysed by 3-phenylpropionate/trans-cinnamate dioxygenase ferredoxin reductase component: GNG26_18335.
* Acetate <=> Acetyl-CoA. ATP + Acetate + CoA <=> AMP + Diphosphate + Acetyl-CoA (R00235, EC 6.2.1.1). Catalysed by acetyl-CoA synthetase: acs (GNG26_01370).
* CO2 <=> Formate. CO2 + Hydrogen <=> Formate (R12754, EC 1.17.98.5). Catalysed by formate dehydrogenase (hydrogenase) / hydrogen-dependent carbon dioxide reductase: GNG26_01385, GNG26_05660, GNG26_05675.
* 10-Formyltetrahydrofolate <=> 5,10-Methenyltetrahydrofolate. 5,10-Methenyltetrahydrofolate + H2O <=> 10-Formyltetrahydrofolate + H+ (R01655, EC 3.5.4.9). Catalysed by methylenetetrahydrofolate dehydrogenase (NADP+) / methenyltetrahydrofolate cyclohydrolase: folD (GNG26_05135).
* 5,10-Methenyltetrahydrofolate <=> 5,10-Methylenetetrahydrofolate. 5,10-Methylenetetrahydrofolate + NADP+ <=> 5,10-Methenyltetrahydrofolate + NADPH (R01220, EC 1.5.1.5). Catalysed by methylenetetrahydrofolate dehydrogenase (NADP+) / methenyltetrahydrofolate cyclohydrolase: folD.
* 5,10-Methylenetetrahydrofolate <=> 5-Methyltetrahydrofolate. 5-Methyltetrahydrofolate + NAD+ <=> 5,10-Methylenetetrahydrofolate + NADH + H+ (R07168, EC 1.5.1.54). Catalysed by methylenetetrahydrofolate reductase (NADH): metF (GNG26_21590).
* (2R)-3-Sulfolactate <=> 3-Sulfopyruvate. (2R)-3-Sulfolactate + NAD+ <=> 3-Sulfopyruvate + NADH + H+ (R07136, EC 1.1.1.37). Catalysed by malate dehydrogenase: mdh.
* D-Galactonate <=> 2-Dehydro-3-deoxy-D-galactonate. D-Galactonate <=> 2-Dehydro-3-deoxy-D-galactonate + H2O (R03033, EC 4.2.1.6). Catalysed by galactonate dehydratase: dgoD (GNG26_00045).
* D-Fructose 6-phosphate <=> D-Fructose 1,6-bisphosphate. ATP + D-Fructose 6-phosphate <=> ADP + D-Fructose 1,6-bisphosphate (R00756, EC 2.7.1.11). Catalysed by 6-phosphofructokinase 1: pfkA (GNG26_21715); 6-phosphofructokinase 2: pfkB (GNG26_09190).
* 6-Phospho-D-gluconate <=> 2-Dehydro-3-deoxy-6-phospho-D-gluconate. 6-Phospho-D-gluconate <=> 2-Dehydro-3-deoxy-6-phospho-D-gluconate + H2O (R02036, EC 4.2.1.12). Catalysed by phosphogluconate dehydratase: edd (GNG26_13715).
* Oxaloacetate <=> Phosphoenolpyruvate. ATP + Oxaloacetate <=> ADP + Phosphoenolpyruvate + CO2 (R00341, EC 4.1.1.49). Catalysed by phosphoenolpyruvate carboxykinase (ATP): pckA (GNG26_20450).
* (S)-Malate <=> Pyruvate + CO2. (S)-Malate + NADP+ <=> Pyruvate + CO2 + NADPH + H+ (R00216, EC 1.1.1.40). Catalysed by malate dehydrogenase (oxaloacetate-decarboxylating)(NADP+): GNG26_16220.
* Nitrate <=> Nitrite. Nitrate + Hydroquinone <=> Nitrite + Quinone + H2O (R09497, EC 1.7.5.1). Catalysed by nitrate reductase / nitrite oxidoreductase, alpha subunit: GNG26_11405, GNG26_13045; nitrate reductase / nitrite oxidoreductase, beta subunit: narH; nitrate reductase gamma subunit: narI.
* Acetaldehyde <=> Acetate. Acetaldehyde + NAD+ + H2O <=> Acetate + NADH + H+ (R00710, EC 1.2.1.3). Catalysed by aldehyde dehydrogenase (NAD+): GNG26_02560.
* Acetaldehyde <=> Acetate. Acetaldehyde + NADP+ + H2O <=> Acetate + NADPH + H+ (R00711, EC 1.2.1.-). Catalysed by aldehyde dehydrogenase: GNG26_00685.
* Glycolaldehyde <=> Glycolate. Glycolaldehyde + NAD+ + H2O <=> Glycolate + NADH + H+ (R01333, EC 1.2.1.21). Catalysed by lactaldehyde dehydrogenase / glycolaldehyde dehydrogenase: aldA (GNG26_12135).
* Glycolate <=> Glyoxylate. Glycolate + NADP+ <=> Glyoxylate + NADPH + H+ (R00465, EC 1.1.1.79). Catalysed by glyoxylate/hydroxypyruvate/2-ketogluconate reductase: ghrB; glyoxylate/hydroxypyruvate reductase: ghrA.
* (S)-Malate <=> Glyoxylate. (S)-Malate + CoA <=> Acetyl-CoA + H2O + Glyoxylate (R00472, EC 2.3.3.9). Catalysed by malate synthase: aceB (GNG26_01075).
* Pyruvate <=> Phosphoenolpyruvate. ATP + Pyruvate <=> ADP + Phosphoenolpyruvate (R00200, EC 2.7.1.40). Catalysed by pyruvate kinase: pykF (GNG26_09420), pyk (GNG26_13730).
* Pyruvate <=> Acetyl-CoA. Pyruvate + CoA + NAD+ <=> Acetyl-CoA + CO2 + NADH + H+ (R00209, EC 1.2.1.104). Catalysed by pyruvate dehydrogenase E1 component: aceE (GNG26_03565); dihydrolipoyl dehydrogenase: lpdA (GNG26_03575); pyruvate dehydrogenase E2 component (dihydrolipoyllysine-residue acetyltransferase): aceF (GNG26_03570).
* Pyruvate <=> Acetyl-CoA. Acetyl-CoA + Formate <=> CoA + Pyruvate (R00212, EC 2.3.1.54). Catalysed by formate C-acetyltransferase: pflB (GNG26_07335).
